A KEGG organism pathway
Organism: Rickettsia typhi B9991CWPP (Prokaryotes > Bacteria > Alphaproteobacteria > Rickettsia)
Projected from a reference pathway through KEGG orthologs, so not all of it need apply to this organism.

## Reaction sequence 1 (genes listed for only part of it)
(1) D-Ribulose 5-phosphate => D-Arabinose 5-phosphate. D-Arabinose 5-phosphate <=> D-Ribulose 5-phosphate (R01530, EC 5.3.1.13). Catalysed by arabinose-5-phosphate isomerase: RTB9991CWPP_02395.
(2) D-Arabinose 5-phosphate => 3-Deoxy-D-manno-octulosonate 8-phosphate. 3-Deoxy-D-manno-octulosonate 8-phosphate + Orthophosphate <=> Phosphoenolpyruvate + D-Arabinose 5-phosphate + H2O (R03254, EC 2.5.1.55). Catalysed by 2-dehydro-3-deoxyphosphooctonate aldolase (KDO 8-P synthase): RTB9991CWPP_00330.
(3) 3-Deoxy-D-manno-octulosonate 8-phosphate => 3-Deoxy-D-manno-octulosonate. Reaction R03350. No gene is listed for this step.
(4) 3-Deoxy-D-manno-octulosonate => CMP-3-deoxy-D-manno-octulosonate. CTP + 3-Deoxy-D-manno-octulosonate <=> Diphosphate + CMP-3-deoxy-D-manno-octulosonate (R03351, EC 2.7.7.38). Catalysed by 3-deoxy-manno-octulosonate cytidylyltransferase (CMP-KDO synthetase): RTB9991CWPP_01810.

## Further reactions
  N-Acetyl-alpha-D-glucosamine 1-phosphate => UDP-N-acetyl-alpha-D-glucosamine. UTP + N-Acetyl-alpha-D-glucosamine 1-phosphate <=> Diphosphate + UDP-N-acetyl-alpha-D-glucosamine (R00416, EC 2.7.7.23). Catalysed by UDP-N-acetylglucosamine pyrophosphorylase: RTB9991CWPP_02175.
  UDP-N-acetyl-alpha-D-glucosamine => UDP-N-acetyl-3-(1-carboxyvinyl)-D-glucosamine. Phosphoenolpyruvate + UDP-N-acetyl-alpha-D-glucosamine <=> UDP-N-acetyl-3-(1-carboxyvinyl)-D-glucosamine + Orthophosphate (R00660, EC 2.5.1.7). Catalysed by UDP-N-acetylglucosamine 1-carboxyvinyltransferase: RTB9991CWPP_02740.
  UDP-N-acetyl-3-(1-carboxyvinyl)-D-glucosamine => UDP-N-acetylmuramate. UDP-N-acetylmuramate + NAD+ <=> UDP-N-acetyl-3-(1-carboxyvinyl)-D-glucosamine + NADH + H+ (R03191, EC 1.3.1.98). Catalysed by UDP-N-acetylmuramate dehydrogenase: murB (RTB9991CWPP_01170).
  UDP-N-acetyl-3-(1-carboxyvinyl)-D-glucosamine => UDP-N-acetylmuramate. UDP-N-acetylmuramate + NADP+ <=> UDP-N-acetyl-3-(1-carboxyvinyl)-D-glucosamine + NADPH + H+ (R03192, EC 1.3.1.98). Catalysed by UDP-N-acetylmuramate dehydrogenase: murB.
  D-Mannose 6-phosphate <=> D-Mannose 1-phosphate (R01818, EC 5.4.2.8). Catalysed by phosphomannomutase: RTB9991CWPP_02415.
  dTDP-4-dehydro-beta-L-rhamnose => dTDP-L-rhamnose. dTDP-L-rhamnose + NADP+ <=> dTDP-4-dehydro-beta-L-rhamnose + NADPH + H+ (R02777, EC 1.1.1.133). Catalysed by dTDP-4-dehydrorhamnose reductase: RTB9991CWPP_01580.
  UDP-glucose => UDP-glucuronate. UDP-glucose + H2O + 2 NAD+ <=> UDP-glucuronate + 2 NADH + 2 H+ (R00286, EC 1.1.1.22). Catalysed by UDPglucose 6-dehydrogenase: RTB9991CWPP_03685.
  UDP-N-acetyl-alpha-D-glucosamine <=> UDP-N-acetyl-D-mannosamine (R00420, EC 5.1.3.14). Catalysed by UDP-N-acetylglucosamine 2-epimerase (non-hydrolysing): RTB9991CWPP_01590.
  UDP-glucose <=> UDP-alpha-D-galactose (R00291, EC 5.1.3.2). Catalysed by UDP-glucose 4-epimerase: RTB9991CWPP_01585.

The pathway described above: Biosynthesis of nucleotide sugars - Rickettsia typhi B9991CWPP
KEGG pathway rtb01250
Class: Pathway map
